Pathway: ABC transporters - Helicobacter pylori 2017
KEGG pathway hpq02010
Organism: Helicobacter pylori 2017 (Prokaryotes > Bacteria > Campylobacterota > Helicobacter)
Genes are placed on KEGG's reference pathway by orthology. The organism may not use every step.
Only part of this genome's gene assignments is listed here.
Class: Environmental Information Processing > Membrane transport

[Interactions and regulation (reference wiring, genes placed by orthology)]
  Molybdate is linked to the complex of modC + modB + modA (relation type not given).
  Lipoprotein is linked to lolC (relation type not given).
  Lipopolysaccharide is linked to hp2017_0699 [lptB] (relation type not given).
  Betaine/Choline/L-Proline is linked to the complex of hp2017_0801 [opuA] + proWX (relation type not given).
  D-Methionine is linked to metN (relation type not given).
  Dipeptide/Heme/5-Aminolevulinate is linked to the complex of dppF + dppD + dppC + dppB + dppA (relation type not given).
  Phospholipid is linked to hp2017_1400 [mlaE] (relation type not given).

[Genes]
  modC (hp2017_0457): Molybdenum transport ATP-binding protein [K02017; EC 7.3.2.5]
  modB (hp2017_0456): molybdate transport system permease protein [K02018]
  modA (hp2017_0455): molybdate transport system substrate-binding protein [K02020]
  hp2017_1400: hypothetical protein [K02066]
  metN (hp2017_1530): D-methionine transport system ATP-binding protein [K02071]
  proWX (hp2017_0800): osmoprotectant transport system substrate-binding protein [K05845, K05846]
  hp2017_0801: osmoprotection ATP-binding protein [K05847; EC 7.6.2.9]
  hp2017_0699: putative ATP-binding ABC transporter protein [K06861; EC 7.5.2.5]
  lolC (hp2017_0769): lipoprotein-releasing system permease protein [K09808]
  ftsX (hp2017_0730): cell division transport system permease protein [K09811]
  ftsE (hp2017_0729): cell division transport system ATP-binding protein [K09812]
  msbA (hp2017_0369): multi-drug resistance protein [K11085; EC 7.5.2.6]
  dppA (hp2017_0306): dipeptide transport system substrate-binding protein [K12368]
  dppB (hp2017_0307): dipeptide transport system permease protein [K12369]
  dppC (hp2017_0308): dipeptide transport system permease protein [K12370]
  dppD (hp2017_0309): dipeptide transport system ATP-binding protein [K12371]
  dppF (hp2017_0310): dipeptide transport system ATP-binding protein [K12372]
  oppA (hp2017_1210): microcin C transport system substrate-binding protein [K13893]
  oppB (hp2017_1209): microcin C transport system permease protein [K13894]
  oppD (hp2017_0257): microcin C transport system ATP-binding protein [K13896]
